AGORA2 Shigella flexneri 1485 80: genome-scale metabolic model of Shigella flexneri 1485 80 (version 2.01)
AGORA2 reconstructs the metabolism of human-associated microbes: drafts from KBase/ModelSEED refined with the DEMETER pipeline (Heinken et al. 2023, PMID 36658342).

The model has 2948 reactions, 2459 metabolites and 862 genes. Metabolites by compartment: cytosol 1433, extracellular space 513, periplasm 513.

Subsystems (reactions, genes):
- Transport, periplasmatic: 1045, 0
- Exchange/demand reaction: 530, 100
- Glycerophospholipid metabolism: 187, 26
- Drug metabolism: 181, 3
- Fatty acid synthesis: 128, 9
- Nucleotide interconversion: 76, 42
- Cell wall biosynthesis: 36, 25
- Reactions with no subsystem: 36, 13
- Arginine and proline metabolism: 31, 26
- Glycolysis/gluconeogenesis: 31, 37
- Lipopolysaccharide biosynthesis: 30, 21
- Valine, leucine, and isoleucine metabolism: 29, 30
- Ubiquinone and other terpenoid-quinone biosynthesis: 24, 17
- Citric acid cycle: 24, 36
- Folate metabolism: 24, 19
- Pentose phosphate pathway: 24, 21
- Pyruvate metabolism: 23, 37
- Pyrimidine synthesis: 23, 17
- Methionine and cysteine metabolism: 19, 19
- Peptide metabolism: 18, 7
- NAD metabolism: 18, 17
- Biotin metabolism: 17, 9
- Glycine, serine, alanine, and threonine metabolism: 17, 23
- Fructose and mannose metabolism: 17, 17
- Phenylalanine metabolism: 16, 21
- Tyrosine metabolism: 15, 14
- Pentose and glucuronate interconversions: 15, 16
- Vitamin B12 metabolism: 15, 9
- Starch and sucrose metabolism: 15, 9
- Terpenoid backbone biosynthesis: 15, 9
- Vitamin B6 metabolism: 14, 17
- Vitamin B2 metabolism: 14, 13
- Aminosugar metabolism: 13, 13
- Purine synthesis: 13, 13
- Thiamine metabolism: 13, 13
- CoA synthesis: 12, 10
- Histidine metabolism: 12, 9
- Lysine metabolism: 11, 13
- Purine catabolism: 11, 9
- Glutamate metabolism: 11, 17
- Glyoxylate and dicarboxylate metabolism: 11, 20
- Tryptophan metabolism: 10, 14
- Alanine and aspartate metabolism: 10, 13
- Pyrimidine catabolism: 10, 6
- Heme synthesis: 9, 8
- Fatty acid oxidation: 8, 6
- Sulfur metabolism: 8, 11
- Butanoate metabolism: 7, 9
- Urea cycle: 7, 10
- Ascorbate and aldarate metabolism: 5, 3
- Propanoate metabolism: 5, 10
- Glutathione metabolism: 5, 11
- Galactose metabolism: 5, 7
- Nucleotide salvage pathway: 4, 4
- Cholesterol metabolism: 4, 3
- Others: 3, 3
- Tetrahydrobiopterin metabolism: 3, 2
- Plant polysaccharide degradation: 3, 1
- Inositol phosphate metabolism: 3, 1
- ROS detoxification: 3, 5
- Aminobenzoate degradation: 2, 2
- Biosynthesis of siderophore group nonribosomal peptides: 2, 2
- Nucleotide sugar metabolism: 2, 6
- tRNA Charging: 2, 2
- Nitrogen metabolism: 2, 1
- Unassigned: 2, 1
- Carbon fixation pathways in prokaryotes: 1, 1
- Beta-alanine metabolism: 1, 1
- Transport, extracellular: 1, 0
- Heparan sulfate degradation: 1, 1
- Miscellaneous: 1, 1
- Squalene and cholesterol synthesis: 1, 1
- Oxidative phosphorylation: 1, 1
- Lipoate metabolism: 1, 2
- Selenoamino acid metabolism: 1, 1
- Naphthalene degradation: 1, 1